One subsystem of 654.213 (emmamglass/ProbioticsAndWomensHealth), a genome-scale metabolic model of Aeromonas veronii: 7 reactions and 12 genes.
The model file names no subsystems; reactions are grouped by the subsystem or pathway that their identifiers have in BiGG, VMH, KEGG or MetaCyc, so a group may be only a fragment of its pathway.
Identifiers like asa:ASA_2860 are KEGG genes, often of other species, which seem to stand in for this genome's matching genes.

1. 2-phenyl-1,3-propanediol monocarbamate:NAD+ oxidoreductase, EC 1.1.1.1
   2-Phenyl-1,3-propanediol monocarbamate + NAD <=> 3-Carbamoyl-2-phenylpropionaldehyde + NADH + H+  (cytosol)
   Genes: asa:ASA_2860 or reh:H16_B1699 or aem:CK911_16415

2. 4-hydroxy-5-phenyltetrahydro-1,3-oxazin-2-one:NAD+ oxidoreductase, EC 1.1.1.1
   4-Hydroxy-5-phenyltetrahydro-1,3-oxazin-2-one + NAD => 5-Phenyl-1,3-oxazinane-2,4-dione + NADH + H+  (cytosol)
   Genes: asa:ASA_2860 or reh:H16_B1699 or aem:CK911_16415

3. alcophosphamide:NAD+ oxidoreductase, EC 1.1.1.1
   Aldophosphamide + NADH + H+ <=> Alcophosphamide + NAD  (cytosol)
   Genes: asa:ASA_2860 or reh:H16_B1699 or aem:CK911_16415

4. 4-Glutathionyl Cyclophosphamide Hydrolase, EC 2.5.1.18
   GSH + Aldophosphamide <=> 4-Glutathionyl cyclophosphamide + H2O  (cytosol)
   Genes: avo:AMS64_07555 or sjp:SJA_C1-19860 or csg:Cylst_2612 or avo:AMS64_02250 or avr:B565_2992 or avr:B565_1933 or hsi:BOX17_13615 or rbd:ALSL_1589

5. Demethylcitalopram:Oxygen Oxidoreductase(Deaminating)(Flavin-Containing), EC 1.4.3.4
   Demethylcitalopram + H2O + O2 => Methanamine + Citalopram aldehyde + H2O2  (cytosol)
   Genes: exm:U719_08310

6. Citalopram:oxygen oxidoreductase(deaminating)(flavin-containing), EC 1.4.3.4
   Citalopram + H2O + O2 <=> (CH3)2NH + H2O2 + Citalopram aldehyde  (cytosol)
   Genes: exm:U719_08310

7. Didemethylcitalopram:Oxygen Oxidoreductase(Deaminating)(Flavin-Containing), EC 1.4.3.4
   Didemethylcitalopram + H2O + O2 => NH3 + H2O2 + Citalopram aldehyde  (cytosol)
   Genes: exm:U719_08310

Subsystem: Drug metabolism - cytochrome P450